One subsystem of MGYG000320354.gff (ParkinsonLab/ChickenGIT_modeling), a genome-scale metabolic model of an organism or community that the file does not name: 25 reactions and 1 gene.
The model file names no subsystems; reactions are grouped by the subsystem or pathway that their identifiers have in BiGG, VMH, KEGG or MetaCyc, so a group may be only a fragment of its pathway.

1. 2,5-dioxopentanoate:NADP+ 5-oxidoreductase, EC 1.2.1.3, 1.1.1.70
   H2O + NADP + 2,5-Dioxopentanoate <-> 2 H+ + NADPH + 2-Oxoglutarate  (cytosol)
   Genes: MGYG000320354_13_31738_33111

2. Acetaldehyde:NAD+ oxidoreductase, EC 1.2.1.3, 1.1.1.70
   H2O + NAD + Acetaldehyde -> 2 H+ + Acetate + NADH  (cytosol)
   Genes: MGYG000320354_13_31738_33111

3. 3-aminopropanal:NAD+ oxidoreductase, EC 1.2.1.3, 1.1.1.70
   2 H+ + NADH + beta-Alanine <-> H2O + NAD + 3-Aminopropanal  (cytosol)
   Genes: MGYG000320354_13_31738_33111

4. D-Glyceraldehyde:NAD+ oxidoreductase, EC 1.2.1.3, 1.1.1.70
   H2O + NAD + D-Glyceraldehyde -> 2 H+ + NADH + Glycerate  (cytosol)
   Genes: MGYG000320354_13_31738_33111

5. 4-Aminobutyraldehyde:NAD+ oxidoreductase, EC 1.2.1.3, 1.1.1.70
   H2O + NADP + 4-Aminobutanal -> 2 H+ + NADPH + GABA  (cytosol)
   Genes: MGYG000320354_13_31738_33111

6. 4-aminobutanal:NAD+ 1-oxidoreductase, EC 1.2.1.3, 1.1.1.70
   H2O + NAD + 4-Aminobutanal -> 2 H+ + NADH + GABA  (cytosol)
   Genes: MGYG000320354_13_31738_33111

7. Indole-3-acetaldehyde:NAD+ oxidoreductase, EC 1.2.1.3, 1.1.1.70
   H2O + NAD + Indoleacetaldehyde <-> 2 H+ + NADH + Indoleacetate  (cytosol)
   Genes: MGYG000320354_13_31738_33111

8. 2-Propyn-1-al:NAD+ oxidoreductase, EC 1.2.1.3, 1.1.1.70
   H2O + NAD + 2-Propyn-1-al <-> 2 H+ + NADH + Propynoate  (cytosol)
   Genes: MGYG000320354_13_31738_33111

9. D-Glucuronolactone:NAD+ oxidoreductase, EC 1.2.1.3, 1.1.1.70
   2 H2O + NAD + Glucurone -> 3 H+ + NADH + D-Glucarate  (cytosol)
   Genes: MGYG000320354_13_31738_33111

10. 4-Trimethylammoniobutanal:NAD+ 1-oxidoreductase, EC 1.2.1.3, 1.1.1.70
   H2O + NAD + 4-Trimethylammoniobutanal <-> 2 H+ + NADH + gamma-butyrobetaine  (cytosol)
   Genes: MGYG000320354_13_31738_33111

11. 3,4-Dihydroxyphenylacetaldehyde:NAD+ oxidoreductase, EC 1.2.1.3, 1.1.1.70
   H2O + NAD + Protocatechuatealdehyde <-> 2 H+ + NADH + Homoprotocatechuate  (cytosol)
   Genes: MGYG000320354_13_31738_33111

12. (S)-Methylmalonate semialdehyde:NAD+ oxidoreductase, EC 1.2.1.3, 1.1.1.70
   H2O + NAD + 3-Oxo-2-methylpropanoate <-> 2 H+ + NADH + Methylmalonate  (cytosol)
   Genes: MGYG000320354_13_31738_33111

13. Imidazole acetaldehyde:NAD+ oxidoreductase, EC 1.2.1.3, 1.1.1.70
   H2O + NAD + Imidazole acetaldehyde <-> 2 H+ + NADH + 4-Imidazoleacetate  (cytosol)
   Genes: MGYG000320354_13_31738_33111

14. 3alpha,7alpha-Dihydroxy-5beta-cholestan-26-al:NAD+ oxidoreductase, EC 1.2.1.3, 1.1.1.70
   H2O + NAD + 3alpha,7alpha-Dihydroxy-5beta-cholestan-26-al <-> 2 H+ + NADH + 3alpha,7alpha-Dihydroxy-5beta-cholestanate  (cytosol)
   Genes: MGYG000320354_13_31738_33111

15. 3,4-Dihydroxymandelaldehyde:NAD+ oxidoreductase, EC 1.2.1.3, 1.1.1.70
   H2O + NAD + 3,4-Dihydroxymandelaldehyde <-> 2 H+ + NADH + Dihydroxymandelic acid  (cytosol)
   Genes: MGYG000320354_13_31738_33111

16. 3-Methoxy-4-hydroxyphenylglycolaldehyde:NAD+ oxidoreductase, EC 1.2.1.3, 1.1.1.70
   H2O + NAD + 3-Methoxy-4-hydroxyphenylglycolaldehyde <-> 2 H+ + NADH + Vanillylmandelic acid  (cytosol)
   Genes: MGYG000320354_13_31738_33111

17. 5-Hydroxyindoleacetaldehyde:NAD+ oxidoreductase, EC 1.2.1.3, 1.1.1.70
   H2O + NAD + 5-Hydroxyindoleacetaldehyde <-> 2 H+ + NADH + 5-Hydroxyindoleacetate  (cytosol)
   Genes: MGYG000320354_13_31738_33111

18. N4-Acetylaminobutanal:NAD+ oxidoreductase, EC 1.2.1.3, 1.1.1.70
   H2O + NAD + N4-Acetylaminobutanal <-> 2 H+ + NADH + 4-Acetamidobutanoate  (cytosol)
   Genes: MGYG000320354_13_31738_33111

19. Chloroacetaldehyde:NAD+ oxidoreductase, EC 1.2.1.3, 1.1.1.70
   H2O + NAD + 2-Chloroethanal <-> 2 H+ + NADH + Chloroacetic acid  (cytosol)
   Genes: MGYG000320354_13_31738_33111

20. Aldehyde:NAD+ oxidoreductase, EC 1.2.1.3, 1.1.1.70
   H2O + NAD + Perillaldehyde <-> 2 H+ + NADH + Perillic acid  (cytosol)
   Genes: MGYG000320354_13_31738_33111

21. 1-octanal dehydrogenase (NAD+), EC 1.2.1.3, 1.1.1.70
   H2O + NAD + octanal <-> 2 H+ + NADH + octanoate  (cytosol)
   Genes: MGYG000320354_13_31738_33111

22. fatty aldehyde dehydrogenase, EC 1.2.1.3, 1.1.1.70
   H2O + NAD + 1-Octanal <-> 2 H+ + NADH + octanoate  (cytosol)
   Genes: MGYG000320354_13_31738_33111

23. aldehyde dehydrogenase, putative / antiquitin, putative, EC 1.2.1.3, 1.1.1.70
   H2O + NADP + Acetaldehyde -> 2 H+ + NADPH + Acetate  (cytosol)
   Genes: MGYG000320354_13_31738_33111

24. 3-Butyn-1-al:NAD+ oxidoreductase, EC 1.2.1.3, 1.1.1.70
   H2O + NAD + 3-Butyn-1-al <-> 2 H+ + NADH + 3-Butynoate  (cytosol)
   Genes: MGYG000320354_13_31738_33111

25. ALDEHYDE DEHYDROGENASE, EC 1.2.1.3, 1.1.1.70
   H2O + NAD + 2-Oxopropanal -> 2 H+ + Pyruvate + NADH  (cytosol)
   Genes: MGYG000320354_13_31738_33111

Subsystem: aromatic biogenic amine degradation (bacteria)